MLST in Helicobacter pylori 26695
Subsystem of Helicobacter pylori 26695 SEED model (ModelSEED/ProjectNotebooks), a genome-scale metabolic model of Helicobacter pylori 26695. It holds 4 reactions and 5 genes.

- Phosphate + Acetyl-CoA + H+ <=> CoA + Acetylphosphate in the cytosol. Acetyl-CoA:orthophosphate acetyltransferase (EC 2.3.1.8), encoded by peg.1602 and peg.1603 and peg.894.
- ATP + dGMP <=> ADP + dGDP in the cytosol. ATP:(d)GMP phosphotransferase (EC 2.7.4.8), encoded by peg.317.
- ATP + GMP <=> ADP + GDP in the cytosol. ATP:(d)GMP phosphotransferase (EC 2.7.4.8), encoded by peg.317.
- Glyceraldehyde3-phosphate <=> Glycerone-phosphate in the cytosol. D-Glyceraldehyde-3-phosphate ketol-isomerase (EC 5.3.1.1), encoded by peg.191.